bin78.mdl (vicru93/Community-scale-metabolic-modelling-in-AD): Glycolysis / Gluconeogenesis
Organism: an organism or community that the file does not name
15 reactions and 32 genes.
The model file names no subsystems; reactions are grouped by the subsystem or pathway that their identifiers have in BiGG, VMH, KEGG or MetaCyc, so a group may be only a fragment of its pathway.

- ATP + Oxaloacetate → ADP + CO2 + Phosphoenolpyruvate in the cytosol. ATP:oxaloacetate carboxy-lyase (transphosphorylating;phosphoenolpyruvate-forming) (EC 4.1.1.49), encoded by bin78.fa_assembly.RAST.CDS.942_mRNA and bin78.fa_assembly.RAST.CDS.942.
- ADP + Phosphoenolpyruvate + H+ → ATP + Pyruvate in the cytosol. ATP:pyruvate 2-O-phosphotransferase (EC 2.7.1.40), encoded by bin78.fa_assembly.RAST.CDS.1083 and bin78.fa_assembly.RAST.CDS.1083_mRNA.
- CoA + Pyruvate + 2 Oxidizedferredoxin → CO2 + Acetyl-CoA + H+ + 2 Reducedferredoxin in the cytosol. pyruvate:ferredoxin 2-oxidoreductase (CoA-acetylating) (EC 1.2.7.-, 1.2.7.1), encoded by bin78.fa_assembly.RAST.CDS.516 or (bin78.fa_assembly.RAST.CDS.517 and bin78.fa_assembly.RAST.CDS.547) or (bin78.fa_assembly.RAST.CDS.546 and bin78.fa_assembly.RAST.CDS.516).
- ADP + Phosphate + Acetyl-CoA → ATP + CoA + Acetate in the cytosol. Acetate:CoA ligase (ADP-forming) (EC 6.2.1.13), encoded by bin78.fa_assembly.RAST.CDS.503_mRNA and bin78.fa_assembly.RAST.CDS.503.
- Pyruvate + TPP + H+ → 2-Hydroxyethyl-ThPP + CO2 in the cytosol. pyruvate:thiamin diphosphate acetaldehydetransferase (decarboxylating) (EC 2.2.1.6, 1.2.4.1, 4.1.1.1), no gene assigned.
- 2-Phospho-D-glycerate ⇌ H2O + Phosphoenolpyruvate in the cytosol. 2-phospho-D-glycerate hydro-lyase (phosphoenolpyruvate-forming) (EC 4.2.1.11), encoded by bin78.fa_assembly.RAST.CDS.1093 and bin78.fa_assembly.RAST.CDS.1093_mRNA.
- NAD + Phosphate + Glyceraldehyde3-phosphate ⇌ NADH + H+ + 1,3-Bisphospho-D-glycerate in the cytosol. D-Glyceraldehyde-3-phosphate:NAD+ oxidoreductase(phosphorylating) (EC 1.2.1.59, 1.2.1.12), encoded by bin78.fa_assembly.RAST.CDS.523_mRNA and bin78.fa_assembly.RAST.CDS.523.
- ATP + 3-Phosphoglycerate ⇌ ADP + 1,3-Bisphospho-D-glycerate in the cytosol. ATP:3-phospho-D-glycerate 1-phosphotransferase (EC 2.7.2.3), encoded by bin78.fa_assembly.RAST.CDS.231 and bin78.fa_assembly.RAST.CDS.231_mRNA and bin78.fa_assembly.RAST.CDS.1313 and bin78.fa_assembly.RAST.CDS.1313_mRNA.
- H2O + NAD + Acetaldehyde → NADH + Acetate + 2 H+ in the cytosol. Acetaldehyde:NAD+ oxidoreductase (EC 1.2.1.3, 1.2.1.5), encoded by bin78.fa_assembly.RAST.CDS.1124_mRNA and bin78.fa_assembly.RAST.CDS.1124.
- Glyceraldehyde3-phosphate ⇌ Glycerone-phosphate in the cytosol. D-glyceraldehyde-3-phosphate aldose-ketose-isomerase (EC 5.3.1.1), encoded by bin78.fa_assembly.RAST.CDS.1866_mRNA and bin78.fa_assembly.RAST.CDS.1866.
- 2-Phospho-D-glycerate ⇌ 3-Phosphoglycerate in the cytosol. 2-Phospho-D-glycerate 2,3-phosphomutase (EC 5.4.2.1, 5.4.2.11, 5.4.2.12), encoded by (bin78.fa_assembly.RAST.CDS.1234_mRNA and bin78.fa_assembly.RAST.CDS.1234) or bin78.fa_assembly.RAST.CDS.1234.
- Glucose-1-phosphate ⇌ D-glucose-6-phosphate in the cytosol. alpha-D-Glucose 1-phosphate 1,6-phosphomutase (EC 5.4.2.5, 5.4.2.2), encoded by bin78.fa_assembly.RAST.CDS.431 and bin78.fa_assembly.RAST.CDS.431_mRNA.
- D-glucose-6-phosphate ⇌ D-fructose-6-phosphate in the cytosol. D-glucose-6-phosphate aldose-ketose-isomerase (EC 5.3.1.9), encoded by bin78.fa_assembly.RAST.CDS.994_mRNA and bin78.fa_assembly.RAST.CDS.994.
- H2O + NADP + Acetaldehyde → NADPH + Acetate + 2 H+ in the cytosol. Acetaldehyde:NADP+ oxidoreductase (EC 1.2.1.4, 1.2.1.3, 1.2.1.5), encoded by bin78.fa_assembly.RAST.CDS.828_mRNA and bin78.fa_assembly.RAST.CDS.1821 and bin78.fa_assembly.RAST.CDS.828 and bin78.fa_assembly.RAST.CDS.1821_mRNA.
- Glucose-1-phosphate ⇌ 6-O-phosphonato-alpha-D-glucopyranose in the cytosol. phosphoglucose mutase (EC 5.4.2.2), encoded by bin78.fa_assembly.RAST.CDS.431 and bin78.fa_assembly.RAST.CDS.431_mRNA.